glycogen degradation I in an organism or community that the file does not name
Subsystem of Generated from BioCyc Pathway/Genome Database (streppneumo/isp), a genome-scale metabolic model of an organism or community that the file does not name. It holds 6 reactions.
The model file names no subsystems; reactions are grouped by the subsystem or pathway that their identifiers have in BiGG, VMH, KEGG or MetaCyc, so a group may be only a fragment of its pathway.

1. glycogen phosphorylase
   a glycogen: + phosphate: HO4P -> a limit dextrin: + alpha-D-glucose 1-phosphate: C6H11O9P  (CCO-CYTOSOL)

2. RXN0-5146
   a limit dextrin: + H2O: H2O -> maltotetraose: C24H42O21 + a debranched limit dextrin:  (CCO-CYTOSOL)

3. maltodextrin phosphorylase
   a debranched limit dextrin: + phosphate: HO4P -> alpha-D-glucose 1-phosphate: C6H11O9P  (CCO-CYTOSOL)

4. RXN0-5182
   maltotetraose: C24H42O21 + phosphate: HO4P -> maltotriose: C18H32O16 + alpha-D-glucose 1-phosphate: C6H11O9P  (CCO-CYTOSOL)

5. Maltodextrin glucosidase (maltotriose)
   maltotriose: C18H32O16 + H2O: H2O -> beta-maltose: C12H22O11 + alpha-D-glucose: C6H12O6  (CCO-CYTOSOL)

6. Amylomaltase (maltotriose)
   maltotriose: C18H32O16 + beta-maltose: C12H22O11 -> maltotetraose: C24H42O21 + beta-D-glucose: C6H12O6  (CCO-CYTOSOL)